One subsystem of Lactobacillus helveticus strain D76 (Tjmoutinho/Lactobacillus), a genome-scale metabolic model of Lactobacillus helveticus: 9 reactions and 10 genes.
The model file names no subsystems; reactions are grouped by the subsystem or pathway that their identifiers have in BiGG, VMH, KEGG or MetaCyc, so a group may be only a fragment of its pathway.

- H2O + Glycerophosphocholine → H+ + Glycerol-3-phosphate + Choline in the cytosol. sn-Glycero-3-phosphocholine glycerophosphohydrolase (EC 3.1.4.2, 3.1.4.46), encoded by 1587__SBML_DOT*SBML_DOT__peg_._1116 or 1587__SBML_DOT*SBML_DOT__peg_._1458 or 1587__SBML_DOT*SBML_DOT__peg_._2044.
- NADP + Glycerol-3-phosphate ⇌ NADPH + H+ + Glycerone-phosphate in the cytosol. sn-Glycerol-3-phosphate:NADP+ 2-oxidoreductase (EC 1.1.1.94), encoded by 1587__SBML_DOT*SBML_DOT__peg_._2273 or 1587__SBML_DOT*SBML_DOT__peg_._2273.
- NAD + Glycerol-3-phosphate ⇌ NADH + H+ + Glycerone-phosphate in the cytosol. sn-Glycerol-3-phosphate:NAD+ 2-oxidoreductase (EC 1.1.1.8, 1.1.1.94), encoded by 1587__SBML_DOT*SBML_DOT__peg_._2273 or 1587__SBML_DOT*SBML_DOT__peg_._2273.
- Glycerone-phosphate + Acyl-CoA ⇌ CoA + Acylglycerone phosphate in the cytosol. Acyl-CoA:glycerone-phosphate O-acyltransferase (EC 2.3.1.42), encoded by 1587__SBML_DOT*SBML_DOT__peg_._681 or 1587__SBML_DOT*SBML_DOT__peg_._682.
- H2O + Glycerophosphoethanolamine ⇌ H+ + Glycerol-3-phosphate + Aminoethanol in the cytosol. sn-Glycero-3-phosphoethanolamine glycerophosphohydrolase (EC 3.1.4.2, 3.1.4.46), encoded by 1587__SBML_DOT*SBML_DOT__peg_._1116 or 1587__SBML_DOT*SBML_DOT__peg_._1458 or 1587__SBML_DOT*SBML_DOT__peg_._2044.
- CTP + Glycerol-3-phosphate ⇌ PPi + CDPglycerol in the cytosol. CTP:sn-glycerol-3-phosphate cytidylyltransferase (EC 2.7.7.39), encoded by 1587__SBML_DOT*SBML_DOT__peg_._2053.
- Aminoethanol ⇌ NH3 + Acetaldehyde in the cytosol. ethanolamine ammonia-lyase (acetaldehyde-forming) (EC 4.3.1.7), encoded by 1587__SBML_DOT*SBML_DOT__peg_._1686.
- ATP + Choline ⇌ ADP + H+ + Phosphocholine in the cytosol. ATP:choline phosphotransferase (EC 2.7.1.32), encoded by 1587__SBML_DOT*SBML_DOT__peg_._619.
- CTP + Phosphoethanolamine ⇌ PPi + CDPethanolamine in the cytosol. CTP:ethanolamine-phosphate cytidylyltransferase (EC 2.7.7.14), encoded by 1587__SBML_DOT*SBML_DOT__peg_._943.

Subsystem: Glycerophospholipid metabolism